One subsystem of gapfilled (petemeng/metagenomics-best-practices), a genome-scale metabolic model of an organism or community that the file does not name: 6 reactions and 3 genes.
The model file names no subsystems; reactions are grouped by the subsystem or pathway that their identifiers have in BiGG, VMH, KEGG or MetaCyc, so a group may be only a fragment of its pathway.

1. UDP N acetylglucosamine diphosphorylase, EC 2.7.7.23
   N-Acetyl-D-glucosamine 1-phosphate + H+ + UTP ⇌ Diphosphate + UDP-N-acetyl-D-galactosamine  (cytosol)

2. Glutamine synthetase, EC 6.3.1.2
   ATP + L-Glutamate + Ammonium → ADP + L-Glutamine + H+ + Phosphate  (cytosol)
   Genes: SGB_002__k141_21924_54

3. Glutamate synthase  NADH2, EC 1.4.1.14
   2-Oxoglutarate + L-Glutamine + H+ + Nicotinamide adenine dinucleotide - reduced → 2 L-Glutamate + Nicotinamide adenine dinucleotide  (cytosol)
   Genes: SGB_002__k141_16170_38

4. Glutamate dehydrogenase  NAD, EC 1.4.1.2, 1.4.1.3, 1.4.1.4
   L-Glutamate + H2O + Nicotinamide adenine dinucleotide ⇌ 2-Oxoglutarate + H+ + Nicotinamide adenine dinucleotide - reduced + Ammonium  (cytosol)
   Genes: SGB_002__k141_52675_30

5. Glutamate dehydrogenase (NADP), EC 1.4.1.13, 1.4.1.3, 1.4.1.4
   L-Glutamate + H2O + Nicotinamide adenine dinucleotide phosphate ⇌ 2-Oxoglutarate + H+ + Nicotinamide adenine dinucleotide phosphate - reduced + Ammonium  (cytosol)
   Genes: SGB_002__k141_52675_30

6. Glutamate synthase (NADPH), EC 1.4.1.13
   2-Oxoglutarate + L-Glutamine + H+ + Nicotinamide adenine dinucleotide phosphate - reduced → 2 L-Glutamate + Nicotinamide adenine dinucleotide phosphate  (cytosol)
   Genes: SGB_002__k141_16170_38

Genes: SGB_002__k141_21924_54, SGB_002__k141_52675_30, SGB_002__k141_16170_38

Subsystem: Glutamate metabolism